Coenzyme B12 biosynthesis in Burkholderia pseudomallei K96243
Subsystem of Burkholderia_pseudomallei_K96243_SEED_model (yw595/SEED), a genome-scale metabolic model of Burkholderia pseudomallei K96243. It holds 26 reactions and 19 genes.

1. precorrin-6Y:NADP+ oxidoreductase, EC 1.3.1.54
   NADP + Precorrin 6B ⇌ NADPH + H+ + Precorrin 6A  (cytosol)
   Genes: peg.4788

2. adenosylcobyric acid:(R)-1-aminopropan-2-ol ligase (ADP-forming), EC 6.3.1.10
   ATP + 1-Aminopropan-2-ol + Adenosylcobyric acid ⇌ ADP + Phosphate + H+ + Adenosyl cobinamide  (cytosol)
   Genes: peg.3396

3. Adenosyl cobinamide kinase, EC 2.7.1.156
   ATP + Adenosyl cobinamide ⇌ ADP + H+ + Adenosyl cobinamide phosphate  (cytosol)
   Genes: peg.3397

4. adenosylcobyric acid:(R)-1-aminopropan-2-yl phosphate ligase, EC 6.3.1.10
   ATP + (R)-1-Aminopropan-2-yl phosphate + Adenosylcobyric acid ⇌ ADP + Phosphate + 2 H+ + Adenosyl cobinamide phosphate  (cytosol)
   Genes: peg.3396

5. rxn04413, EC 2.7.1.156
   GTP + Adenosyl cobinamide ⇌ GDP + H+ + Adenosyl cobinamide phosphate  (cytosol)
   Genes: peg.3397

6. ATP:cobinamide Cobeta-adenosyltransferase, EC 2.5.1.17
   ATP + Cobinamide ⇌ Triphosphate + Adenosyl cobinamide  (cytosol)
   Genes: (peg.4804) or (peg.5640)

7. cob(I)alamin adenosyltransferase, EC 2.5.1.17
   ATP + Cbl ⇌ Calomide + Triphosphate  (cytosol)
   Genes: (peg.4804) or (peg.5640)

8. S-Adenosyl-L-methionine:precorrin-4 C20-methyltransferase, EC 2.1.1.130
   S-Adenosyl-L-methionine + H+ + Precorrin 2 ⇌ S-Adenosyl-homocysteine + Precorrin 3A  (cytosol)
   Genes: peg.4793

9. rxn07588, EC 2.1.1.-, 2.1.1.132
   S-Adenosyl-L-methionine + Cobalt-precorrin 6B ⇌ S-Adenosyl-homocysteine + H+ + Cobalt-precorrin 7  (cytosol)
   Genes: peg.4790

10. cobalt-precorrin-4 methyltransferase, EC 2.1.1.133
   S-Adenosyl-L-methionine + Cobalt-precorrin 4 ⇌ S-Adenosyl-homocysteine + Cobalt-precorrin 5  (cytosol)
   Genes: peg.4787

11. rxn07589, EC 2.1.1.196
   S-Adenosyl-L-methionine + Cobalt-precorrin 7 ⇌ CO2 + S-Adenosyl-homocysteine + Cobalt-precorrin 8  (cytosol)
   Genes: peg.4790

12. S-adenosyl-L-methionine:cobalt-factor-II C20-methyltransferase, EC 2.1.1.151
   S-Adenosyl-L-methionine + Cobalt-precorrin 2 ⇌ S-Adenosyl-homocysteine + H+ + Cobalt-precorrin 3  (cytosol)
   Genes: peg.4793

13. S-Adenosyl-L-methionine:precorrin-3B C17-methyltransferase, EC 2.1.1.131
   S-Adenosyl-L-methionine + Precorrin 3B ⇌ S-Adenosyl-homocysteine + 2 H+ + Precorrin 4  (cytosol)
   Genes: peg.4794

14. rxn07587, EC 2.1.1.195
   S-Adenosyl-L-methionine + Cobalt-precorrin 5B ⇌ S-Adenosyl-homocysteine + H+ + Cobalt-precorrin 6  (cytosol)
   Genes: peg.4789

15. S-Adenosyl-L-methionine:1-precorrin-6Y C5,15-methyltransferase, EC 2.1.1.132
   2 S-Adenosyl-L-methionine + Precorrin 6B ⇌ CO2 + 2 S-Adenosyl-homocysteine + 2 H+ + Precorrin 8  (cytosol)
   Genes: peg.4790

16. S-adenosyl-L-methionine:precorrin-4 C11 methyltransferase, EC 2.1.1.133
   S-Adenosyl-L-methionine + Precorrin 4 ⇌ S-Adenosyl-homocysteine + H+ + Precorrin 5  (cytosol)
   Genes: peg.4787

17. precorrin-3B C17-methyltransferase, EC 2.1.1.131
   S-Adenosyl-L-methionine + Cobalt-precorrin 3 ⇌ S-Adenosyl-homocysteine + H+ + Cobalt-precorrin 4  (cytosol)
   Genes: peg.4794

18. Precorrin 8X 11,12-methylmutase, EC 5.4.1.2
   H+ + Precorrin 8 ⇌ Hydrogenobyrinate  (cytosol)
   Genes: peg.4792

19. precorrin-6A reductase, EC 1.3.1.54
   NADPH + H+ + Cobalt-precorrin 6 ⇌ NADP + Cobalt-precorrin 6B  (cytosol)
   Genes: peg.4788

20. precorrin-8X methylmutase, EC 5.4.1.2
   Cobalt-precorrin 8 ⇌ Cobyrinate  (cytosol)
   Genes: peg.4792

21. rxn07586, EC 3.7.1.12
   H2O + Cobalt-precorrin 5 ⇌ H+ + Acetaldehyde + Cobalt-precorrin 5B  (cytosol)
   Genes: (peg.4794) or (peg.4803)

22. Precorrin 3A + Oxygen <=> Precorrin 3B
   0.5 O2 + Precorrin 3A ⇌ Precorrin 3B  (cytosol)
   Genes: peg.4791

23. cob(II)yrinic acid-a,c-diamide:FMN oxidoreductase, EC 1.16.8.1
   FMNH2 + 2 Cob(II)yrinate diamide ⇌ FMN + 2 H+ + 2 Cob(I)yrinate diamide  (cytosol)
   Genes: peg.4823

24. rxn04386, EC 2.7.1.-, 2.7.1.177
   L-Threonine → L-Threonine phosphate  (cytosol)
   Genes: (peg.4453) or (peg.4735)

25. S-Adenosyl-L-methionine:uroporphyrin-III C-methyltransferase, EC 1.3.1.76
   NAD + Precorrin 2 ⇌ NADH + H+ + Sirohydrochlorin  (cytosol)
   Genes: (peg.1228) or (peg.3358)

26. sirohydrochlorin cobalt-lyase, EC 4.99.1.3
   2 H+ + Co2+ + Sirohydrochlorin ⇌ Cobalt-precorrin 2  (cytosol)
   Genes: peg.3359

Genes: peg.4788, peg.3397, peg.4794, peg.4803, peg.3396, peg.4791, peg.4790, peg.4787, peg.4793, peg.4792, peg.3359, peg.4804, peg.5640, peg.4789, peg.4823, peg.4453, peg.4735, peg.1228, peg.3358